Vitamins and Cofactor Biosynthesis in an organism or community that the file does not name
Subsystem of SRR9221915.asm1 (Gibbons-Lab/2021_microbiome_course_data), a genome-scale metabolic model of an organism or community that the file does not name. It holds 6 reactions and 4 genes.
The model file names no subsystems; reactions are grouped by the subsystem or pathway that their identifiers have in BiGG, VMH, KEGG or MetaCyc, so a group may be only a fragment of its pathway.

1. Adenosylcobinamide-phosphate synthase, EC 6.3.1.10
   Adenosyl-cobyric acid + 1-Aminopropan-2-ol + ATP => Adenosyl cobinamide + ADP + H+ + Phosphate  (cytosol)
   Genes: k141_37_64 or k141_37_65

2. Adenosylcobinamide-phosphate synthase, EC 6.3.1.10
   Adenosyl-cobyric acid + D-1-Aminopropan-2-ol O-phosphate + ATP => Adenosyl cobinamide phosphate + ADP + H+ + Phosphate  (cytosol)
   Genes: k141_37_64 or k141_37_65

3. Hydroxymethylpyrimidine kinase (CTP)
   4-Amino-5-hydroxymethyl-2-methylpyrimidine + CTP => 4-Amino-2-methyl-5-phosphomethylpyrimidine + CDP + H+  (cytosol)
   Genes: k141_54_337

4. Hydroxymethylpyrimidine kinase (UTP)
   4-Amino-5-hydroxymethyl-2-methylpyrimidine + UTP => 4-Amino-2-methyl-5-phosphomethylpyrimidine + H+ + UDP  (cytosol)
   Genes: k141_54_337

5. Hydroxymethylpyrimidine kinase (GTP)
   4-Amino-5-hydroxymethyl-2-methylpyrimidine + GTP => 4-Amino-2-methyl-5-phosphomethylpyrimidine + GDP + H+  (cytosol)
   Genes: k141_54_337

6. Phosphopantothenate-cysteine ligase, EC 6.3.2.5
   D-4'-Phosphopantothenate + CTP + L-Cysteine => N-((R)-4-Phosphopantothenoyl)-L-cysteine + CDP + H+ + Phosphate  (cytosol)
   Genes: k141_54_425